Valine, leucine and isoleucine degradation in uncultured Coprococcus sp.
Subsystem of 458253.0 (lanl/friendlyNets), a genome-scale metabolic model of uncultured Coprococcus sp.. It holds 5 reactions and 4 genes.
The model file names no subsystems; reactions are grouped by the subsystem or pathway that their identifiers have in BiGG, VMH, KEGG or MetaCyc, so a group may be only a fragment of its pathway.

1. Propanoyl-CoA:carbon-dioxide ligase (ADP-forming), EC 6.4.1.3
   Propionyl-CoA + ATP + H2CO3 => D-methylmalonyl-CoA + ADP + Phosphate + H+  (cytosol)
   Genes: SCH40990.1

2. L-Isoleucine:2-oxoglutarate aminotransferase, EC 2.6.1.42
   L-Isoleucine + 2-Oxoglutarate <=> 3MOP + L-Glutamate  (cytosol)
   Genes: SCI13571.1

3. L-Valine:2-oxoglutarate aminotransferase, EC 2.6.1.42, 2.6.1.6
   L-Valine + 2-Oxoglutarate <=> L-Glutamate + 3-Methyl-2-oxobutanoate  (cytosol)
   Genes: SCI13571.1

4. L-Leucine:2-oxoglutarate aminotransferase, EC 2.6.1.42, 2.6.1.6, 2.6.1.67
   2-Oxoglutarate + L-Leucine <=> 4MOP + L-Glutamate  (cytosol)
   Genes: SCI13571.1

5. acetyl-CoA:propanoyl-CoA 2-C-acetyltransferase, EC 2.3.1.16, 2.3.1.9
   Acetyl-CoA + Propionyl-CoA <=> 2-Methylacetoacetyl-CoA + CoA  (cytosol)
   Genes: SCH73715.1 or SCH73594.1